Model Exported from COBRA Toolbox (hongzhonglu/yeast_GEM_multi_omics_analysis): Fructose and mannose metabolism
Organism: Saccharomyces cerevisiae S288C
7 reactions and 7 genes.

1. mannose-1-phosphate guanylyltransferase
   D-mannose 1-phosphate + GTP + H+ => diphosphate + GDP-alpha-D-mannose  (cytoplasm)
   Genes: PSA1 [YDL055C]

2. phosphomannomutase
   D-mannose 1-phosphate <=> D-mannose 6-phosphate  (cytoplasm)
   Genes: SEC53 [YFL045C]

3. mannose-6-phosphate isomerase
   D-mannose 6-phosphate <=> D-fructose 6-phosphate  (cytoplasm)
   Genes: PMI40 [YER003C]
   Note: alternative MetaNetX ID MNXR124423 (PR #220)

4. fructose-1-phosphate kinase
   ATP + D-fructose 1-phosphate => ADP + D-fructose 1,6-bisphosphate + H+  (cytoplasm)

5. ATP:D-fructose-6-phosphate 2-phosphotransferase
   ATP + beta-D-Fructose 6-phosphate => ADP + beta-D-fructose 2,6-bisphosphate + H+  (cytoplasm)
   Genes: YLR345W
   Note: added after new annotation (PR #142)

6. fructose-2,6-bisphosphate 2-phosphatase
   beta-D-fructose 2,6-bisphosphate + H2O => D-fructose 6-phosphate + phosphate  (cytoplasm)
   Genes: YLR345W or FBP26 [YJL155C]

7. D-glyceraldehyde kinase
   ATP + D-glyceraldehyde => ADP + glyceraldehyde 3-phosphate + H+  (cytoplasm)
   Genes: DAK1 [YML070W] or DAK2 [YFL053W]
   Note: New rxns from databases curation (PR #304)

Genes: YLR345W, FBP26, PSA1, PMI40, SEC53, DAK1, DAK2